One subsystem of Path2Models BMID000000140857, a genome-scale metabolic model of Lactococcus lactis subsp. lactis (strain IL1403): 16 reactions and 25 genes.
The model assigns no subsystems; reactions are grouped by the KEGG pathway of their KEGG reaction, so a group may be only a fragment of its pathway. Arrows are two-way because the pipeline did not curate directions.

1. D-fructose-1,6-bisphosphate D-glyceraldehyde-3-phosphate-lyase (glycerone-phosphate-forming), EC 4.1.2.13
   D-fructofuranose 1,6-bisphosphate(4-) <-> D-glyceraldehyde 3-phosphate + glycerone phosphate  (intracellular)
   Genes: L0009

2. ATP:glycerone phosphotransferase, EC 2.7.1.29
   H(+) + ADP + glycerone phosphate <-> ATP + glycerone  (intracellular)
   Genes: L45677 or L46694

3. ATP:D-fructose-6-phosphate 1-phosphotransferase, EC 2.7.1.11
   H(+) + D-fructofuranose 1,6-bisphosphate(4-) + ADP <-> ATP + beta-D-fructofuranose 6-phosphate(2-)  (intracellular)
   Genes: L0002 or L54021

4. D-Fructose-1,6-bisphosphate 1-phosphohydrolase, EC 3.1.3.11
   H2O + D-fructofuranose 1,6-bisphosphate(4-) <-> beta-D-fructofuranose 6-phosphate(2-) + phosphate  (intracellular)
   Genes: L54021 or L0002

5. 3-Phosphoserine:2-oxoglutarate aminotransferase, EC 2.6.1.52
   2-oxoglutarate + O-phospho-L-serine <-> 3-phospho-hydroxypyruvate + L-glutamate  (intracellular)
   Genes: L0083

6. 3-Phospho-D-glycerate:NAD+ 2-oxidoreductase, EC 1.1.1.95
   H(+) + NADH(2-) + 3-phospho-hydroxypyruvate <-> 3-phospho-D-glycerate + NAD(+)  (intracellular)
   Genes: L0084

7. 2-Phospho-D-glycerate 2,3-phosphomutase, EC 5.4.2.1, 5.4.2.4
   3-phospho-D-glycerate <-> 2-phospho-D-glycerate  (intracellular)
   Genes: L0011 or L152977 or L174407 or L182916

8. 2-phospho-D-glycerate hydro-lyase (phosphoenolpyruvate-forming), EC 4.2.1.11
   H2O + phosphoenolpyruvate <-> 2-phospho-D-glycerate  (intracellular)
   Genes: L0007 or L0008

9. O-phospho-L-serine phosphohydrolase, EC 3.1.3.2, 3.1.3.26, 3.1.3.3, 3.1.3.8
   H2O + O-phospho-L-serine <-> L-serine + phosphate  (intracellular)
   Genes: L0085

10. 5,10-Methylenetetrahydrofolate:glycine hydroxymethyltransferase, EC 2.1.2.1
   (6R)-5,10-methylenetetrahydrofolate + H2O + glycine <-> L-serine + (6S)-5,6,7,8-tetrahydrofolate  (intracellular)
   Genes: L0082

11. 5,10-methylenetetrahydromethanopterin:glycine hydroxymethyltransferase, EC 2.1.2.-, 2.1.2.1
   H2O + glycine + 5,10-methylenetetrahydromethanopterin(3-) <-> L-serine + 5,6,7,8-tetrahydromethanopterin(3-)  (intracellular)
   Genes: L0082

12. L-Serine:glyoxylate aminotransferase, EC 2.6.1.45
   L-serine + glyoxylate <-> glycine + 3-hydroxypyruvate  (intracellular)
   Genes: L0082

13. acetyl-CoA:phosphate acetyltransferase, EC 2.3.1.8
   CoA + acetyl phosphate(2-) <-> acetyl-CoA(4-) + phosphate  (intracellular)
   Genes: L107797

14. pyruvate:ferredoxin 2-oxidoreductase (CoA-acetylating), EC 1.2.7.-, 1.2.7.1
   H(+) + CO(2) + reduced ferredoxin + acetyl-CoA(4-) <-> CoA + oxidized ferredoxin + pyruvate  (intracellular)
   Genes: L0033 or L0034 or L0035 or L0036 or L57408 or L29321

15. ATP:pyruvate,water phosphotransferase, EC 2.7.9.2
   H2O + pyruvate + ATP <-> 2 H(+) + AMP + phosphoenolpyruvate + phosphate  (intracellular)
   Genes: L0003

16. ATP:acetate phosphotransferase, EC 2.7.2.1, 2.7.2.15
   acetyl phosphate(2-) + ADP <-> acetate + ATP  (intracellular)
   Genes: L0224 or L73818

Subsystem: Methane metabolism